AGORA 1.03 Streptococcus constellatus subsp. pharyngis SK1060: Purine catabolism
Organism: Streptococcus constellatus subsp. pharyngis SK1060
8 reactions and 6 genes.

- 5-amino-1-(5-phospho-D-ribosyl)imidazole-4-carboxylate + H+ → 5-amino-1-(5-phospho-D-ribosyl)imidazole + CO2 in the cytosol. 5aizc decarboxylase, encoded by ((g.23362.CDS.2082) and (g.23362.CDS.1945)) or ((g.23362.CDS.1945)) or ((g.23362.CDS.2082)).
- H2O + IMP → Inosine + phosphate in the cytosol. 5-Nucleotidase (IMP) (EC 3.1.3.5, 3.1.3.99), no gene assigned.
- Inosine + phosphate ⇌ Hypoxanthine + alpha-D-Ribose 1-phosphate in the cytosol. Purine-Nucleoside Phosphorylase (Inosine) (EC 2.4.2.1, 2.4.2.15), encoded by g.23362.CDS.1340 or g.23362.CDS.1916 or g.23362.CDS.1223.
- Deoxyinosine + phosphate ⇌ 2-Deoxy-D-ribose 1-phosphate + Hypoxanthine in the cytosol. Purine-Nucleoside Phosphorylase (Deoxyinosine) (EC 2.4.2.1, 2.4.2.4), encoded by g.23362.CDS.1223 or g.23362.CDS.1340 or g.23362.CDS.1916.
- 2-deoxyadenosine + phosphate ⇌ 2-Deoxy-D-ribose 1-phosphate + Adenine in the cytosol. Purine-Nucleoside Phosphorylase (Deoxyadenosine) (EC 2.4.2.1), encoded by g.23362.CDS.1223 or g.23362.CDS.1916 or g.23362.CDS.1340.
- Deoxyguanosine + phosphate ⇌ 2-Deoxy-D-ribose 1-phosphate + Guanine in the cytosol. Purine-Nucleoside Phosphorylase (Deoxyguanosine) (EC 2.4.2.1, 2.4.2.4), encoded by g.23362.CDS.1340 or g.23362.CDS.1916 or g.23362.CDS.1223.
- Guanosine + phosphate ⇌ Guanine + alpha-D-Ribose 1-phosphate in the cytosol. Purine-Nucleoside Phosphorylase (Guanosine) (EC 2.4.2.1, 2.4.2.15), encoded by g.23362.CDS.1223 or g.23362.CDS.1340 or g.23362.CDS.1916.
- Diphosphate + Xanthosine 5-phosphate ⇌ 5-Phospho-alpha-D-ribose 1-diphosphate + Xanthine in the cytosol. Xanthine phosphoribosyltransferase, reversible, encoded by g.23362.CDS.1131.

Genes: g.23362.CDS.2082, g.23362.CDS.1945, g.23362.CDS.1223, g.23362.CDS.1916, g.23362.CDS.1340, g.23362.CDS.1131